Transport, Outer Membrane in Dakarella massiliensis ND3
Subsystem of EMBL GEMs Dakarella massiliensis ND3, a genome-scale metabolic model of Dakarella massiliensis ND3. It holds 15 reactions and 2 genes.
The model file names no subsystems; reactions are grouped by the subsystem or pathway that their identifiers have in BiGG, VMH, KEGG or MetaCyc, so a group may be only a fragment of its pathway.

reaction | equation | compartment | EC | gene rule | PMID
Arsenate transporter (extracellular to periplasm) | Arsenate [extracellular space] ⇌ Arsenate [periplasm] | several | - | WP_022442871.1 | -
Fatty acid (dodecanoate) transport via facilitated irreversible diffusion (extracellular to periplasm) | Dodecanoate (n-C12:0) [extracellular space] → Dodecanoate (n-C12:0) [periplasm] | several | - | WP_022444646.1 | -
Fe-enterobactin transport via ton system (extracellular) | Fe-enterobactin [extracellular space] + H+ [periplasm] → H+ [cytosol] + Fe-enterobactin [periplasm] | several | - | - | -
Guanine transport via diffusion (extracellular to periplasm) | Guanine [extracellular space] ⇌ Guanine [periplasm] | several | - | WP_022442871.1 | -
Hexadecanoate transport via facilitated irreversible diffusion (extracellular to periplasm) | Hexadecanoate (n-C16:0) [extracellular space] → Hexadecanoate (n-C16:0) [periplasm] | several | - | WP_022444646.1 | -
Hexadecenoate transport via facilitated irreversible diffusion (extracellular to periplasm) | Hexadecenoate (n-C16:1) [extracellular space] → Hexadecenoate (n-C16:1) [periplasm] | several | - | WP_022444646.1 | -
4-hydroxyphenylacetate transport via diffusion (extracellular to periplasm) | 4-Hydroxyphenylacetate [extracellular space] ⇌ 4-Hydroxyphenylacetate [periplasm] | several | - | - | -
KDO(2)-lipid IV A transport via vector (periplasm to extracellular) | KDO(2)-lipid IV(A) [periplasm] → KDO(2)-lipid IV(A) [extracellular space] | several | - | - | -
Octadecanoate transport via facilitated irreversible diffusion (extracellular to periplasm) | Octadecanoate (n-C18:0) [extracellular space] → Octadecanoate (n-C18:0) [periplasm] | several | - | WP_022444646.1 | -
Octadecenoate (n-C18:1) transport via facilitated irreversible diffusion (extracellular to periplasm) | Octadecenoate (n-C18:1) [extracellular space] → Octadecenoate (n-C18:1) [periplasm] | several | - | WP_022444646.1 | -
Oxalate:Formate antiporter (extracellular to periplasm) | Oxalate [extracellular space] ⇌ Oxalate [periplasm] | several | - | WP_022442871.1 | -
Protoheme transport irreversible out via diffusion (periplasm to extracellular) | Protoheme [periplasm] → Protoheme [extracellular space] | several | - | - | -
Toluene  outer membrane porin transport | Toluene [extracellular space] ⇌ Toluene [periplasm] | several | - | WP_022442871.1 | -
Tetradecanoate transport via facilitated irreversible diffusion (extracellular to periplasm) | Tetradecanoate (n-C14:0) [extracellular space] → Tetradecanoate (n-C14:0) [periplasm] | several | - | WP_022444646.1 | -
Tetradecenoate transport via facilitated irreversible diffusion (extracellular to periplasm) | Tetradecenoate (n-C14:1) [extracellular space] → Tetradecenoate (n-C14:1) [periplasm] | several | - | WP_022444646.1 | -